One subsystem of AGORA2 Staphylococcus aureus ST228 10497, a genome-scale metabolic model of Staphylococcus aureus ST228 10497, version 2.01: 157 reactions and 22 genes (part 2 of 2).

81. isopentadecanoyl-phosphatidate cytidylyltransferase, EC 2.7.7.41
   CTP + H+ + 1,2-diisopentadecanoyl-sn-glycerol 3-phosphate (13-methyl-tetradecanoyl, iso-C15) → CDP-1,2-diisopentadecanoylglycerol (13-methyl-tetradecanoyl, iso-C15) + Diphosphate  (cytosol)
   Genes: Staphylococcus_aureus_ST228_10497__.RAST.CDS.1130

82. isopentadecanoyl-CDPdiacylglycerolsn-glycerol-3-phosphate 3-phosphatidyltransferase, EC 2.7.8.5
   CDP-1,2-diisopentadecanoylglycerol (13-methyl-tetradecanoyl, iso-C15) + Glycerol 3-phosphate → CMP + H+ + Phosphatidylglycerophosphate (13-methyltetradecanoyl, iso-C15)  (cytosol)
   Genes: Staphylococcus_aureus_ST228_10497__.RAST.CDS.1152

83. isohexadecanoyl-glycerol-3-phosphate O-acyltransferase, EC 2.3.1.15
   Glycerol 3-phosphate + H+ + fa6coa,Iso-C16:0 CoA Isohexadecanoyl-CoA → 1-isohexadecanoyl-sn-glycerol 3-phosphate (14-methyl-pentadecanoyl, iso-C16) + CoA  (cytosol)
   Genes: Staphylococcus_aureus_ST228_10497__.RAST.CDS.1224 and Staphylococcus_aureus_ST228_10497__.RAST.CDS.1098

84. isohexadecanoyl-1-acylglycerol-3-phosphate O-acyltransferase, EC 2.3.1.51
   1-isohexadecanoyl-sn-glycerol 3-phosphate (14-methyl-pentadecanoyl, iso-C16) + fa6coa,Iso-C16:0 CoA Isohexadecanoyl-CoA → CoA + H+ + 1,2-diisohexadecanoyl-sn-glycerol 3-phosphate (14-methyl-pentadecanoyl, iso-C16)  (cytosol)
   Genes: Staphylococcus_aureus_ST228_10497__.RAST.CDS.1598

85. isohexadecanoyl-phosphatidate cytidylyltransferase, EC 2.7.7.41
   CTP + H+ + 1,2-diisohexadecanoyl-sn-glycerol 3-phosphate (14-methyl-pentadecanoyl, iso-C16) → CDP-1,2-diisohexadecanoylglycerol (14-methyl-pentadecanoyl, iso-C16) + Diphosphate  (cytosol)
   Genes: Staphylococcus_aureus_ST228_10497__.RAST.CDS.1130

86. isohexadecanoyl-CDPdiacylglycerolsn-glycerol-3-phosphate 3-phosphatidyltransferase, EC 2.7.8.5
   CDP-1,2-diisohexadecanoylglycerol (14-methyl-pentadecanoyl, iso-C16) + Glycerol 3-phosphate → CMP + H+ + Phosphatidylglycerophosphate (14-methylpentadecanoyl, iso-C16)  (cytosol)
   Genes: Staphylococcus_aureus_ST228_10497__.RAST.CDS.1152

87. isoheptadecanoyl-glycerol-3-phosphate O-acyltransferase, EC 2.3.1.15
   Glycerol 3-phosphate + fa11coa, Iso-C17:0 CoA Isoheptadecanoyl-CoA → 1-isoheptadecanoyl-sn-glycerol 3-phosphate (15-methyl-hexadecanoyl, iso-C17) + CoA  (cytosol)
   Genes: Staphylococcus_aureus_ST228_10497__.RAST.CDS.1224 and Staphylococcus_aureus_ST228_10497__.RAST.CDS.1098

88. isoheptadecanoyl-1-acylglycerol-3-phosphate O-acyltransferase, EC 2.3.1.51
   1-isoheptadecanoyl-sn-glycerol 3-phosphate (15-methyl-hexadecanoyl, iso-C17) + fa11coa, Iso-C17:0 CoA Isoheptadecanoyl-CoA → CoA + 1,2-diisoheptadecanoyl-sn-glycerol 3-phosphate (15-methyl-hexadecanoyl, iso-C17)  (cytosol)
   Genes: Staphylococcus_aureus_ST228_10497__.RAST.CDS.1598

89. isoheptadecanoyl-phosphatidate cytidylyltransferase, EC 2.7.7.41
   CTP + H+ + 1,2-diisoheptadecanoyl-sn-glycerol 3-phosphate (15-methyl-hexadecanoyl, iso-C17) → CDP-1,2-diisoheptadecanoylglycerol (15-methyl-hexadecanoyl, iso-C17) + Diphosphate  (cytosol)
   Genes: Staphylococcus_aureus_ST228_10497__.RAST.CDS.1130

90. isoheptadecanoyl-CDPdiacylglycerolsn-glycerol-3-phosphate 3-phosphatidyltransferase, EC 2.7.8.5
   CDP-1,2-diisoheptadecanoylglycerol (15-methyl-hexadecanoyl, iso-C17) + Glycerol 3-phosphate → CMP + H+ + Phosphatidylglycerophosphate (15-methyl-hexadecanoyl, iso-C17)  (cytosol)
   Genes: Staphylococcus_aureus_ST228_10497__.RAST.CDS.1152

91. isoheptadecanoyl-Phosphatidylglycerophosphate phosphohydrolase, EC 3.1.3.27
   H2O + Phosphatidylglycerophosphate (15-methyl-hexadecanoyl, iso-C17) → Phosphatidylglycerol (15-methyl-hexadecanoyl, iso-C17) + phosphate  (cytosol)

92. isoheptadecanoyl-CDPdiacylglycerol-serine O-phosphatidyltransferase, EC 2.7.8.8
   CDP-1,2-diisoheptadecanoylglycerol (15-methyl-hexadecanoyl, iso-C17) + L-serine → CMP + H+ + Phosphatidylserine (15-methyl-hexadecanoyl, iso-C17)  (cytosol)

93. isoheptadecanoyl-phosphatidylserine decarboxylase, EC 4.1.1.65
   H+ + Phosphatidylserine (15-methyl-hexadecanoyl, iso-C17) → CO2 + Phosphatidylethanolamine (15-methyl-hexadecanoyl, iso-C17)  (cytosol)

94. glycerol-3-phosphate cytidylyltransferase, EC 2.7.7.39
   CTP + Glycerol 3-phosphate + H+ → CDPglycerol + Diphosphate  (cytosol)
   Genes: Staphylococcus_aureus_ST228_10497__.RAST.CDS.593

95. Glycerol-3-Phosphate Dehydrogenase (NAD), EC 1.1.1.94
   Glycerol 3-phosphate + NAD+ ⇌ Dihydroxyacetone phosphate + H+ + NADH  (cytosol)
   Genes: Staphylococcus_aureus_ST228_10497__.RAST.CDS.1343

96. Alkaline Phosphatase, EC 3.1.3.1
   Dihydroxyacetone phosphate + H2O → glycerone + phosphate  (cytosol)
   Genes: Staphylococcus_aureus_ST228_10497__.RAST.CDS.2489

97. glycerol-3-phosphate dehydrogenase (NADP), EC 1.1.1.94
   Glycerol 3-phosphate + NADP+ → Dihydroxyacetone phosphate + H+ + NADPH  (cytosol)
   Genes: Staphylococcus_aureus_ST228_10497__.RAST.CDS.1343

98. glycerol-3-phosphate dehydrogenase (ubiquinone-8), EC 1.1.99.5
   Glycerol 3-phosphate + Ubiquinone-8 → Dihydroxyacetone phosphate + Ubiquinol-8  (cytosol)
   Genes: Staphylococcus_aureus_ST228_10497__.RAST.CDS.1169

99. glycerol-3-phosphate dehydrogenase (menaquinone-8), EC 1.1.99.5
   Glycerol 3-phosphate + Menaquinone 8 → Dihydroxyacetone phosphate + Menaquinol 8  (cytosol)
   Genes: Staphylococcus_aureus_ST228_10497__.RAST.CDS.1169

100. glycerol-3-phosphate dehydrogenase (demethylmenaquinone-8), EC 1.1.99.5
   2-Demethylmenaquinone 8 + Glycerol 3-phosphate → 2-Demethylmenaquinol 8 + Dihydroxyacetone phosphate  (cytosol)
   Genes: Staphylococcus_aureus_ST228_10497__.RAST.CDS.1169

101. glycerol 3 phosphate dehydrogenase FAD irreversible
   FAD + Glycerol 3-phosphate → Dihydroxyacetone phosphate + FADH2  (cytosol)
   Genes: Staphylococcus_aureus_ST228_10497__.RAST.CDS.1169

102. Phosphatidylserine syntase (n-C18:0), EC 2.7.8.8
   CDP-1,2-dioctadecanoylglycerol + L-serine → CMP + H+ + phosphatidylserine (dioctadecanoyl, n-C18:0)  (cytosol)

103. Phosphatidylserine decarboxylase (n-C18:0), EC 4.1.1.65
   H+ + phosphatidylserine (dioctadecanoyl, n-C18:0) → CO2 + phosphatidylethanolamine (dioctadecanoyl, n-C18:0)  (cytosol)

104. anteisopentadecanoyl-UDP-glucosyltransferase (monoglucosyl)
   1,2-Dianteisopentadecanoyl-sn-glycerol + UDPglucose ⇌ H+ + Monoglucosyl-1,2 dianteisopentadecanoylglycerol + UDP  (cytosol)
   Genes: Staphylococcus_aureus_ST228_10497__.RAST.CDS.883

105. anteisopentadecanoyl-UDP-glucosyltransferase (diglucosyl)
   Monoglucosyl-1,2 dianteisopentadecanoylglycerol + UDPglucose ⇌ Diglucosyl-1,2 dianteisopentadecanoylglycerol + H+ + UDP  (cytosol)
   Genes: Staphylococcus_aureus_ST228_10497__.RAST.CDS.883

106. 6-carboxyhexanoate-CoA ligase, EC 6.2.1.14
   ATP + CoA + Pimelate → AMP + Pimeloyl-CoA + Diphosphate  (cytosol)

107. diacylglycerol kinase (n-C12:0), EC 2.7.1.107
   1,2-Diacyl-sn-glycerol (didodecanoyl, n-C12:0) + ATP → ADP + H+ + 1,2-didodecanoyl-sn-glycerol 3-phosphate  (cytosol)
   Genes: Staphylococcus_aureus_ST228_10497__.RAST.CDS.1443

108. diacylglycerol kinase (n-C14:0), EC 2.7.1.107
   1,2-Diacyl-sn-glycerol (ditetradecanoyl, n-C14:0) + ATP → ADP + H+ + 1,2-ditetradecanoyl-sn-glycerol 3-phosphate  (cytosol)
   Genes: Staphylococcus_aureus_ST228_10497__.RAST.CDS.1443

109. diacylglycerol kinase (n-C14:1), EC 2.7.1.107
   1,2-Diacyl-sn-glycerol (ditetradec-7-enoyl, n-C14:1) + ATP → ADP + H+ + 1,2-ditetradec-7-enoyl-sn-glycerol 3-phosphate  (cytosol)
   Genes: Staphylococcus_aureus_ST228_10497__.RAST.CDS.1443

110. diacylglycerol kinase (n-C16:0), EC 2.7.1.107
   1,2-Diacyl-sn-glycerol (dihexadecanoyl, n-C16:0) + ATP → ADP + H+ + 1,2-dihexadecanoyl-sn-glycerol 3-phosphate  (cytosol)
   Genes: Staphylococcus_aureus_ST228_10497__.RAST.CDS.1443

111. diacylglycerol kinase (n-C16:1), EC 2.7.1.107
   1,2-Diacyl-sn-glycerol (dihexadec-9-enoyl, n-C16:1) + ATP → ADP + H+ + 1,2-dihexadec-9-enoyl-sn-glycerol 3-phosphate  (cytosol)
   Genes: Staphylococcus_aureus_ST228_10497__.RAST.CDS.1443

112. diacylglycerol kinase (n-C18:0), EC 2.7.1.107
   1,2-Diacyl-sn-glycerol (dioctadecanoyl, n-C18:0) + ATP → ADP + H+ + 1,2-dioctadecanoyl-sn-glycerol 3-phosphate  (cytosol)
   Genes: Staphylococcus_aureus_ST228_10497__.RAST.CDS.1443

113. diacylglycerol kinase (n-C18:1), EC 2.7.1.107
   1,2-Diacyl-sn-glycerol (dioctadec-11-enoyl, n-C18:1) + ATP → ADP + H+ + 1,2-dioctadec-11-enoyl-sn-glycerol 3-phosphate  (cytosol)
   Genes: Staphylococcus_aureus_ST228_10497__.RAST.CDS.1443

114. Glycerophosphodiester Phosphodiesterase (Glycerophosphocholine), EC 3.1.4.2, 3.1.4.46
   sn-Glycero-3-phosphocholine + H2O → Choline + Glycerol 3-phosphate + H+  (cytosol)
   Genes: (Staphylococcus_aureus_ST228_10497__.RAST.CDS.28 or Staphylococcus_aureus_ST228_10497__.RAST.CDS.985) or (Staphylococcus_aureus_ST228_10497__.RAST.CDS.1592 or Staphylococcus_aureus_ST228_10497__.RAST.CDS.825 or Staphylococcus_aureus_ST228_10497__.RAST.CDS.200)

115. anteisoheptadecanoyl-Diacylglycerol kinase, EC 2.7.1.107
   1,2-Dianteisoheptadecanoyl-sn-glycerol + ATP → ADP + H+ + 1,2-dianteisoheptadecanoyl-sn-glycerol 3-phosphate (14-methyl-hexadecanoyl, anteiso-C17)  (cytosol)
   Genes: Staphylococcus_aureus_ST228_10497__.RAST.CDS.1443

116. anteisopentadecanoyl-Diacylglycerol kinase, EC 2.7.1.107
   1,2-Dianteisopentadecanoyl-sn-glycerol + ATP → ADP + H+ + 1,2-dianteisopentadecanoyl-sn-glycerol 3-phosphate (12-methyl-tetradecanoyl, anteiso-C15)  (cytosol)
   Genes: Staphylococcus_aureus_ST228_10497__.RAST.CDS.1443

117. isoheptadecanoyl-Diacylglycerol kinase, EC 2.7.1.107
   1,2-Diisoheptadecanoyl-sn-glycerol + ATP → ADP + H+ + 1,2-diisoheptadecanoyl-sn-glycerol 3-phosphate (15-methyl-hexadecanoyl, iso-C17)  (cytosol)
   Genes: Staphylococcus_aureus_ST228_10497__.RAST.CDS.1443

118. isohexadecanoyl-Diacylglycerol kinase, EC 2.7.1.107
   1,2-Diisohexadecanoyl-sn-glycerol + ATP → ADP + H+ + 1,2-diisohexadecanoyl-sn-glycerol 3-phosphate (14-methyl-pentadecanoyl, iso-C16)  (cytosol)
   Genes: Staphylococcus_aureus_ST228_10497__.RAST.CDS.1443

119. isopentadecanoyl-Diacylglycerol kinase, EC 2.7.1.107
   1,2-Diisopentadecanoyl-sn-glycerol + ATP → ADP + H+ + 1,2-diisopentadecanoyl-sn-glycerol 3-phosphate (13-methyl-tetradecanoyl, iso-C15)  (cytosol)
   Genes: Staphylococcus_aureus_ST228_10497__.RAST.CDS.1443

120. isotetradecanoyl-Diacylglycerol kinase, EC 2.7.1.107
   1,2-Diisotetradecanoyl-sn-glycerol + ATP → ADP + H+ + 1,2-diisotetradecanoyl-sn-glycerol 3-phosphate (12-methyl-tridecanoyl, iso-C14)  (cytosol)
   Genes: Staphylococcus_aureus_ST228_10497__.RAST.CDS.1443

121. Lysophospholipase L1 (2-acylglycerophosphoethanolamine, n-C12:0), EC 3.1.1.5
   1-Acyl-sn-glycero-3-phosphoethanolamine (n-C12:0) + H2O → laurate + sn-Glycero-3-phosphoethanolamine + H+  (cytosol)
   Genes: Staphylococcus_aureus_ST228_10497__.RAST.CDS.1634 or Staphylococcus_aureus_ST228_10497__.RAST.CDS.1170

122. Glycerophosphodiester phosphodiesterase (Glycerophosphoethanolamine), EC 3.1.4.46
   sn-Glycero-3-phosphoethanolamine + H2O → Ethanolamine + Glycerol 3-phosphate + H+  (cytosol)
   Genes: (Staphylococcus_aureus_ST228_10497__.RAST.CDS.985 or Staphylococcus_aureus_ST228_10497__.RAST.CDS.28) or (Staphylococcus_aureus_ST228_10497__.RAST.CDS.200 or Staphylococcus_aureus_ST228_10497__.RAST.CDS.1592 or Staphylococcus_aureus_ST228_10497__.RAST.CDS.825)

123. Lysophospholipase L1 (2-acylglycerophosphoethanolamine, n-C14:0), EC 3.1.1.5
   1-Acyl-sn-glycero-3-phosphoethanolamine (n-C14:0) + H2O → sn-Glycero-3-phosphoethanolamine + H+ + tetradecanoate (n-C14:0)  (cytosol)
   Genes: Staphylococcus_aureus_ST228_10497__.RAST.CDS.1170 or Staphylococcus_aureus_ST228_10497__.RAST.CDS.1634

124. Lysophospholipase L1 (2-acylglycerophosphoethanolamine, n-C14:1), EC 3.1.1.5
   1-Acyl-sn-glycero-3-phosphoethanolamine (n-C14:1) + H2O → sn-Glycero-3-phosphoethanolamine + H+ + tetradecenoate (n-C14:1)  (cytosol)
   Genes: Staphylococcus_aureus_ST228_10497__.RAST.CDS.1170 or Staphylococcus_aureus_ST228_10497__.RAST.CDS.1634

125. Lysophospholipase L1 (2-acylglycerophosphoethanolamine, n-C16:0), EC 3.1.1.5
   1-Acyl-sn-glycero-3-phosphoethanolamine (n-C16:0) + H2O → sn-Glycero-3-phosphoethanolamine + H+ + Hexadecanoate (n-C16:0)  (cytosol)
   Genes: Staphylococcus_aureus_ST228_10497__.RAST.CDS.1634 or Staphylococcus_aureus_ST228_10497__.RAST.CDS.1170

126. Lysophospholipase L1 (2-acylglycerophosphoethanolamine, n-C16:1), EC 3.1.1.5
   1-Acyl-sn-glycero-3-phosphoethanolamine (n-C16:1) + H2O → sn-Glycero-3-phosphoethanolamine + H+ + Hexadecenoate (n-C16:1)  (cytosol)
   Genes: Staphylococcus_aureus_ST228_10497__.RAST.CDS.1634 or Staphylococcus_aureus_ST228_10497__.RAST.CDS.1170

127. Lysophospholipase L1 (2-acylglycerophosphoethanolamine, n-C18:0), EC 3.1.1.5
   1-Acyl-sn-glycero-3-phosphoethanolamine (n-C18:0) + H2O → sn-Glycero-3-phosphoethanolamine + H+ + octadecanoate (n-C18:0)  (cytosol)
   Genes: Staphylococcus_aureus_ST228_10497__.RAST.CDS.1170 or Staphylococcus_aureus_ST228_10497__.RAST.CDS.1634

128. Lysophospholipase L1 (2-acylglycerophosphoethanolamine, n-C18:1), EC 3.1.1.5
   1-Acyl-sn-glycero-3-phosphoethanolamine (n-C18:1) + H2O → sn-Glycero-3-phosphoethanolamine + H+ + octadecenoate (n-C18:1)  (cytosol)
   Genes: Staphylococcus_aureus_ST228_10497__.RAST.CDS.1634 or Staphylococcus_aureus_ST228_10497__.RAST.CDS.1170

129. Lysophospholipase L1 (2-acylglycerophosphoglycerol, n-C12:0), EC 3.1.1.5
   1-Acyl-sn-glycero-3-phosphoglycerol (n-C12:0) + H2O → laurate + Glycerophosphoglycerol + H+  (cytosol)
   Genes: Staphylococcus_aureus_ST228_10497__.RAST.CDS.1634 or Staphylococcus_aureus_ST228_10497__.RAST.CDS.1170

130. Glycerophosphodiester phosphodiesterase (Glycerophosphoglycerol), EC 3.1.4.46
   Glycerophosphoglycerol + H2O → Glycerol 3-phosphate + Glycerol + H+  (cytosol)
   Genes: (Staphylococcus_aureus_ST228_10497__.RAST.CDS.985 or Staphylococcus_aureus_ST228_10497__.RAST.CDS.28) or (Staphylococcus_aureus_ST228_10497__.RAST.CDS.200 or Staphylococcus_aureus_ST228_10497__.RAST.CDS.1592 or Staphylococcus_aureus_ST228_10497__.RAST.CDS.825)

131. Lysophospholipase L1 (2-acylglycerophosphoglycerol, n-C14:0), EC 3.1.1.5
   1-Acyl-sn-glycero-3-phosphoglycerol (n-C14:0) + H2O → Glycerophosphoglycerol + H+ + tetradecanoate (n-C14:0)  (cytosol)
   Genes: Staphylococcus_aureus_ST228_10497__.RAST.CDS.1170 or Staphylococcus_aureus_ST228_10497__.RAST.CDS.1634

132. Lysophospholipase L1 (2-acylglycerophosphoglycerol, n-C14:1), EC 3.1.1.5
   1-Acyl-sn-glycero-3-phosphoglycerol (n-C14:1) + H2O → Glycerophosphoglycerol + H+ + tetradecenoate (n-C14:1)  (cytosol)
   Genes: Staphylococcus_aureus_ST228_10497__.RAST.CDS.1634 or Staphylococcus_aureus_ST228_10497__.RAST.CDS.1170

133. Lysophospholipase L1 (2-acylglycerophosphoglycerol, n-C16:0), EC 3.1.1.5
   1-Acyl-sn-glycero-3-phosphoglycerol (n-C16:0) + H2O → Glycerophosphoglycerol + H+ + Hexadecanoate (n-C16:0)  (cytosol)
   Genes: Staphylococcus_aureus_ST228_10497__.RAST.CDS.1634 or Staphylococcus_aureus_ST228_10497__.RAST.CDS.1170

134. Lysophospholipase L1 (2-acylglycerophosphoglycerol, n-C16:1), EC 3.1.1.5
   1-Acyl-sn-glycero-3-phosphoglycerol (n-C16:1) + H2O → Glycerophosphoglycerol + H+ + Hexadecenoate (n-C16:1)  (cytosol)
   Genes: Staphylococcus_aureus_ST228_10497__.RAST.CDS.1634 or Staphylococcus_aureus_ST228_10497__.RAST.CDS.1170

135. Lysophospholipase L1 (2-acylglycerophosphoglycerol, n-C18:0), EC 3.1.1.5
   1-Acyl-sn-glycero-3-phosphoglycerol (n-C18:0) + H2O → Glycerophosphoglycerol + H+ + octadecanoate (n-C18:0)  (cytosol)
   Genes: Staphylococcus_aureus_ST228_10497__.RAST.CDS.1170 or Staphylococcus_aureus_ST228_10497__.RAST.CDS.1634

136. Lysophospholipase L1 (2-acylglycerophosphoglycerol, n-C18:1), EC 3.1.1.5
   1-Acyl-sn-glycero-3-phosphoglycerol (n-C18:1) + H2O → Glycerophosphoglycerol + H+ + octadecenoate (n-C18:1)  (cytosol)
   Genes: Staphylococcus_aureus_ST228_10497__.RAST.CDS.1170 or Staphylococcus_aureus_ST228_10497__.RAST.CDS.1634

137. Lysophospholipase L2 (2-acylglycerophosphotidate, n-C12:0), EC 3.1.1.5
   2-dodecanoyl-sn-glycerol 3-phosphate + H2O → laurate + Glycerol 3-phosphate + 2 H+  (cytosol)
   Genes: Staphylococcus_aureus_ST228_10497__.RAST.CDS.1170 or Staphylococcus_aureus_ST228_10497__.RAST.CDS.1634

138. Lysophospholipase L2 (2-acylglycerophosphotidate, n-C14:0), EC 3.1.1.5
   2-tetradecanoyl-sn-glycerol 3-phosphate + H2O → Glycerol 3-phosphate + 2 H+ + tetradecanoate (n-C14:0)  (cytosol)
   Genes: Staphylococcus_aureus_ST228_10497__.RAST.CDS.1634 or Staphylococcus_aureus_ST228_10497__.RAST.CDS.1170

139. Lysophospholipase L2 (2-acylglycerophosphotidate, n-C14:1), EC 3.1.1.5
   2-tetradec-7-enoyl-sn-glycerol 3-phosphate + H2O → Glycerol 3-phosphate + 2 H+ + tetradecenoate (n-C14:1)  (cytosol)
   Genes: Staphylococcus_aureus_ST228_10497__.RAST.CDS.1170 or Staphylococcus_aureus_ST228_10497__.RAST.CDS.1634

140. Lysophospholipase L2 (2-acylglycerophosphotidate, n-C16:0), EC 3.1.1.5
   2-hexadecanoyl-sn-glycerol 3-phosphate + H2O → Glycerol 3-phosphate + 2 H+ + Hexadecanoate (n-C16:0)  (cytosol)
   Genes: Staphylococcus_aureus_ST228_10497__.RAST.CDS.1170 or Staphylococcus_aureus_ST228_10497__.RAST.CDS.1634

141. Lysophospholipase L2 (2-acylglycerophosphotidate, n-C16:1), EC 3.1.1.5
   2-hexadec-9-enoyl-sn-glycerol 3-phosphate + H2O → Glycerol 3-phosphate + 2 H+ + Hexadecenoate (n-C16:1)  (cytosol)
   Genes: Staphylococcus_aureus_ST228_10497__.RAST.CDS.1634 or Staphylococcus_aureus_ST228_10497__.RAST.CDS.1170

142. Lysophospholipase L2 (2-acylglycerophosphotidate, n-C18:0), EC 3.1.1.5
   2-octadecanoyl-sn-glycerol 3-phosphate + H2O → Glycerol 3-phosphate + 2 H+ + octadecanoate (n-C18:0)  (cytosol)
   Genes: Staphylococcus_aureus_ST228_10497__.RAST.CDS.1170 or Staphylococcus_aureus_ST228_10497__.RAST.CDS.1634

143. Lysophospholipase L2 (2-acylglycerophosphotidate, n-C18:1), EC 3.1.1.5
   2-octadec-11-enoyl-sn-glycerol 3-phosphate + H2O → Glycerol 3-phosphate + 2 H+ + octadecenoate (n-C18:1)  (cytosol)
   Genes: Staphylococcus_aureus_ST228_10497__.RAST.CDS.1634 or Staphylococcus_aureus_ST228_10497__.RAST.CDS.1170

144. Lysophospholipase L2 (2-acylglycerophosphoethanolamine, n-C12:0), EC 3.1.1.5
   2-Acyl-sn-glycero-3-phosphoethanolamine (n-C12:0) + H2O → laurate + sn-Glycero-3-phosphoethanolamine + H+  (cytosol)
   Genes: Staphylococcus_aureus_ST228_10497__.RAST.CDS.1170 or Staphylococcus_aureus_ST228_10497__.RAST.CDS.1634

145. Lysophospholipase L2 (2-acylglycerophosphoethanolamine, n-C14:0), EC 3.1.1.5
   2-Acyl-sn-glycero-3-phosphoethanolamine (n-C14:0) + H2O → sn-Glycero-3-phosphoethanolamine + H+ + tetradecanoate (n-C14:0)  (cytosol)
   Genes: Staphylococcus_aureus_ST228_10497__.RAST.CDS.1634 or Staphylococcus_aureus_ST228_10497__.RAST.CDS.1170

146. Lysophospholipase L2 (2-acylglycerophosphoethanolamine, n-C14:1), EC 3.1.1.5
   2-Acyl-sn-glycero-3-phosphoethanolamine (n-C14:1) + H2O → sn-Glycero-3-phosphoethanolamine + H+ + tetradecenoate (n-C14:1)  (cytosol)
   Genes: Staphylococcus_aureus_ST228_10497__.RAST.CDS.1634 or Staphylococcus_aureus_ST228_10497__.RAST.CDS.1170

147. Lysophospholipase L2 (2-acylglycerophosphoethanolamine, n-C16:0), EC 3.1.1.5
   2-Acyl-sn-glycero-3-phosphoethanolamine (n-C16:0) + H2O → sn-Glycero-3-phosphoethanolamine + H+ + Hexadecanoate (n-C16:0)  (cytosol)
   Genes: Staphylococcus_aureus_ST228_10497__.RAST.CDS.1634 or Staphylococcus_aureus_ST228_10497__.RAST.CDS.1170

148. Lysophospholipase L2 (2-acylglycerophosphoethanolamine, n-C16:1), EC 3.1.1.5
   2-Acyl-sn-glycero-3-phosphoethanolamine (n-C16:1) + H2O → sn-Glycero-3-phosphoethanolamine + H+ + Hexadecenoate (n-C16:1)  (cytosol)
   Genes: Staphylococcus_aureus_ST228_10497__.RAST.CDS.1634 or Staphylococcus_aureus_ST228_10497__.RAST.CDS.1170

149. Lysophospholipase L2 (2-acylglycerophosphoethanolamine, n-C18:0), EC 3.1.1.5
   2-Acyl-sn-glycero-3-phosphoethanolamine (n-C18:0) + H2O → sn-Glycero-3-phosphoethanolamine + H+ + octadecanoate (n-C18:0)  (cytosol)
   Genes: Staphylococcus_aureus_ST228_10497__.RAST.CDS.1634 or Staphylococcus_aureus_ST228_10497__.RAST.CDS.1170

150. Lysophospholipase L2 (2-acylglycerophosphoethanolamine, n-C18:1), EC 3.1.1.5
   2-Acyl-sn-glycero-3-phosphoethanolamine (n-C18:1) + H2O → sn-Glycero-3-phosphoethanolamine + H+ + octadecenoate (n-C18:1)  (cytosol)
   Genes: Staphylococcus_aureus_ST228_10497__.RAST.CDS.1634 or Staphylococcus_aureus_ST228_10497__.RAST.CDS.1170

151. Lysophospholipase L2 (2-acylglycerophosphoglycerol, n-C12:0), EC 3.1.1.5
   2-Acyl-sn-glycero-3-phosphoglycerol (n-C12:0) + H2O → laurate + Glycerophosphoglycerol + H+  (cytosol)
   Genes: Staphylococcus_aureus_ST228_10497__.RAST.CDS.1634 or Staphylococcus_aureus_ST228_10497__.RAST.CDS.1170

152. Lysophospholipase L2 (2-acylglycerophosphoglycerol, n-C14:0), EC 3.1.1.5
   2-Acyl-sn-glycero-3-phosphoglycerol (n-C14:0) + H2O → Glycerophosphoglycerol + H+ + tetradecanoate (n-C14:0)  (cytosol)
   Genes: Staphylococcus_aureus_ST228_10497__.RAST.CDS.1634 or Staphylococcus_aureus_ST228_10497__.RAST.CDS.1170

153. Lysophospholipase L2 (2-acylglycerophosphoglycerol, n-C14:1), EC 3.1.1.5
   2-Acyl-sn-glycero-3-phosphoglycerol (n-C14:1) + H2O → Glycerophosphoglycerol + H+ + tetradecenoate (n-C14:1)  (cytosol)
   Genes: Staphylococcus_aureus_ST228_10497__.RAST.CDS.1634 or Staphylococcus_aureus_ST228_10497__.RAST.CDS.1170

154. Lysophospholipase L2 (2-acylglycerophosphoglycerol, n-C16:0), EC 3.1.1.5
   2-Acyl-sn-glycero-3-phosphoglycerol (n-C16:0) + H2O → Glycerophosphoglycerol + H+ + Hexadecanoate (n-C16:0)  (cytosol)
   Genes: Staphylococcus_aureus_ST228_10497__.RAST.CDS.1634 or Staphylococcus_aureus_ST228_10497__.RAST.CDS.1170

155. Lysophospholipase L2 (2-acylglycerophosphoglycerol, n-C16:1), EC 3.1.1.5
   2-Acyl-sn-glycero-3-phosphoglycerol (n-C16:1) + H2O → Glycerophosphoglycerol + H+ + Hexadecenoate (n-C16:1)  (cytosol)
   Genes: Staphylococcus_aureus_ST228_10497__.RAST.CDS.1170 or Staphylococcus_aureus_ST228_10497__.RAST.CDS.1634

156. Lysophospholipase L2 (2-acylglycerophosphoglycerol, n-C18:0), EC 3.1.1.5
   2-Acyl-sn-glycero-3-phosphoglycerol (n-C18:0) + H2O → Glycerophosphoglycerol + H+ + octadecanoate (n-C18:0)  (cytosol)
   Genes: Staphylococcus_aureus_ST228_10497__.RAST.CDS.1634 or Staphylococcus_aureus_ST228_10497__.RAST.CDS.1170

157. Lysophospholipase L2 (2-acylglycerophosphoglycerol, n-C18:1), EC 3.1.1.5
   2-Acyl-sn-glycero-3-phosphoglycerol (n-C18:1) + H2O → Glycerophosphoglycerol + H+ + octadecenoate (n-C18:1)  (cytosol)
   Genes: Staphylococcus_aureus_ST228_10497__.RAST.CDS.1634 or Staphylococcus_aureus_ST228_10497__.RAST.CDS.1170

Subsystem: Glycerophospholipid metabolism